Propanoate metabolism in Comamonas testosteroni CNB-2
Subsystem of AGORA 1.03 Comamonas testosteroni CNB-2, a genome-scale metabolic model of Comamonas testosteroni CNB-2. It holds 17 reactions and 49 genes.

- 2-Hydroxybutyrate + Nicotinamide adenine dinucleotide ⇌ 2-Oxobutanoate + proton + Nicotinamide adenine dinucleotide - reduced in the cytosol. 2-Hydroxybutyrate:NAD+ Oxidoreductase (EC 1.1.1.27), encoded by g.2973.peg.860 or g.2973.peg.3529 or g.2973.peg.211 or g.2973.peg.2827 or g.2973.peg.2566.
- acetoacetate + ATP + Coenzyme A → Acetoacetyl-CoA + AMP + Diphosphate in the cytosol. Acetoacetyl Coenzyme A:Acetate Coa-Transferase (EC 6.2.1.16), encoded by (g.2973.peg.4350 or g.2973.peg.925 or g.2973.peg.464) or ((g.2973.peg.908 or g.2973.peg.1262 or g.2973.peg.3239 or g.2973.peg.576 or g.2973.peg.995 or g.2973.peg.3664 or g.2973.peg.1780 or g.2973.peg.897 or g.2973.peg.983 or g.2973.peg.4911 or g.2973.peg.3083 or g.2973.peg.1649 or g.2973.peg.2464 or g.2973.peg.4350 or g.2973.peg.351 or g.2973.peg.4206 or g.2973.peg.1762 or g.2973.peg.4626 or g.2973.peg.412 or g.2973.peg.4373 or g.2973.peg.2607) and unknown gene).
- Succinyl-CoA ⇌ (R)-methylmalonyl-CoA(5-) in the cytosol. Methylmalonyl-CoA mutase, encoded by g.2973.peg.1028.
- (R)-methylmalonyl-CoA(5-) ⇌ (S)-methylmalonyl-CoA(5-) in the cytosol. methylmalonyl-CoA epimerase (EC 5.1.99.1), encoded by g.2973.peg.1954 or (g.2973.peg.438 or g.2973.peg.2409 or g.2973.peg.2947).
- Water + (S)-methylmalonyl-CoA(5-) → Methylmalonate + Coenzyme A + proton in the cytosol. (S)-Methylmalonyl-CoA hydrolase, encoded by g.2973.peg.3993.
- (S)-methylmalonyl-CoA(5-) + pyruvate ⇌ Oxaloacetate + Propanoyl-CoA in the cytosol. S 2 Methyl 3 oxopropanoyl CoA pyruvate carboxyltransferase, encoded by g.2973.peg.3895.
- Malonyl-CoA + pyruvate ⇌ Acetyl-CoA + Oxaloacetate in the cytosol. Malonyl CoA pyruvate carboxytransferase, encoded by g.2973.peg.3895.
- Water + Oxaloacetate + Propanoyl-CoA → 2-methylcitrate(3-) + Coenzyme A + proton in the cytosol. 2-Methylcitrate Synthase (EC 2.3.3.5), encoded by g.2973.peg.644.
- 2-methylcitrate(3-) → (Z)-but-2-ene-1,2,3-tricarboxylate + Water in the cytosol. 2-methylcitrate dehydratase (EC 4.2.1.79), encoded by g.2973.peg.616.
- (Z)-but-2-ene-1,2,3-tricarboxylate + Water ⇌ (2S,3R)-3-hydroxybutane-1,2,3-tricarboxylate in the cytosol. 2-Methylisocitrate Dehydratase (EC 4.2.1.99), encoded by g.2973.peg.2699 or g.2973.peg.2386 or g.2973.peg.2594.
- (2S,3R)-3-hydroxybutane-1,2,3-tricarboxylate ⇌ pyruvate + Succinate in the cytosol. methylisocitrate lyase (EC 4.1.3.30), encoded by g.2973.peg.266.
- ATP + Bicarbonate + Propanoyl-CoA → ADP + proton + (S)-methylmalonyl-CoA(5-) + hydrogenphosphate in the cytosol. Propionyl-CoA carboxylase (EC 6.4.1.3), encoded by g.2973.peg.1293 or g.2973.peg.1278.
- hydrogenphosphate + Propanoyl-CoA → Coenzyme A + Propanoyl phosphate in the cytosol. Phosphate acetyltransferase (EC 2.3.1.222, 2.3.1.8), encoded by g.2973.peg.2045 or g.2973.peg.3144.
- ADP + Propanoyl phosphate ⇌ ATP + propionate in the cytosol. Propionate kinase (EC 2.7.2.15), encoded by g.2973.peg.2153.
- ATP + Coenzyme A + propionate → ADP + hydrogenphosphate + Propanoyl-CoA in the cytosol. Acetate Coenzyme A Ligase (ADP-Forming) (EC 6.2.1.13), encoded by g.2973.peg.1521 and g.2973.peg.642.
- ATP + Coenzyme A + propionate → AMP + Propanoyl-CoA + Diphosphate in the cytosol. Acetyl Coenzyme A Synthase (Propionate) (EC 6.2.1.17), encoded by g.2973.peg.1521.
- Coenzyme A + 3-oxopropanoate + Nicotinamide adenine dinucleotide phosphate ⇌ proton + Malonyl-CoA + Nicotinamide adenine dinucleotide phosphate - reduced in the cytosol. 3-Oxopropanoate:NADP+ oxidoreductase (decarboxylating, CoA-acetylating), encoded by g.2973.peg.68.

Genes: g.2973.peg.860, g.2973.peg.3529, g.2973.peg.211, g.2973.peg.2827, g.2973.peg.2566, g.2973.peg.4350, g.2973.peg.925, g.2973.peg.464, g.2973.peg.908, g.2973.peg.1262, g.2973.peg.3239, g.2973.peg.576, g.2973.peg.995, g.2973.peg.3664, g.2973.peg.1780, g.2973.peg.897, g.2973.peg.983, g.2973.peg.4911, g.2973.peg.3083, g.2973.peg.1649, g.2973.peg.2464, g.2973.peg.351, g.2973.peg.4206, g.2973.peg.1762, g.2973.peg.4626, g.2973.peg.412, g.2973.peg.4373, g.2973.peg.2607, g.2973.peg.1521, g.2973.peg.642, g.2973.peg.3895, g.2973.peg.616, g.2973.peg.266, g.2973.peg.644, g.2973.peg.2699, g.2973.peg.2386, g.2973.peg.2594, g.2973.peg.3993, g.2973.peg.1954, g.2973.peg.438, g.2973.peg.2409, g.2973.peg.2947, g.2973.peg.1028, g.2973.peg.68, g.2973.peg.2153, g.2973.peg.1293, g.2973.peg.1278, g.2973.peg.2045, g.2973.peg.3144